Pseudomonas putida KT2440 merged with RP_model_1_4 (brsynth/rptools): kegg:Terpenoid backbone biosynthesis
Organism: Pseudomonas putida KT2440
10 reactions and 10 genes.

1. R1D0E6BA2, EC 2.2.1.7
   H(+) + pyruvate + D-glyceraldehyde 3-phosphate -> CO2 + 1-deoxy-D-xylulose 5-phosphate  (cytoplasm)
   Genes: DXS_PSEPK

2. R44EABFA5, EC 1.1.1.267
   H(+) + NADPH + 1-deoxy-D-xylulose 5-phosphate -> 2-C-methyl-D-erythritol 4-phosphate + NADP(+)  (cytoplasm)
   Genes: DXR_PSEPK

3. RA5E05149, EC 2.7.7.60
   H(+) + 2-C-methyl-D-erythritol 4-phosphate + CTP -> diphosphate + 4-CDP-2-C-methyl-D-erythritol  (cytoplasm)
   Genes: ISPD_PSEPK

4. R6DC5ED65, EC 2.7.1.148
   4-CDP-2-C-methyl-D-erythritol + ATP -> H(+) + 4-CDP-2-C-methyl-D-erythritol 2-phosphate + ADP  (cytoplasm)
   Genes: ISPE_PSEPK

5. R870CDBC7, EC 4.6.1.12
   4-CDP-2-C-methyl-D-erythritol 2-phosphate -> 2-C-methyl-D-erythritol 2,4-cyclic diphosphate + CMP  (cytoplasm)
   Genes: ISPF_PSEPK

6. R43732CB3_1, EC 2.3.1.9
   CoA + acetoacetyl-CoA -> 2 acetyl-CoA  (cytoplasm)
   Genes: FADA_PSEPK or Q88KS4_PSEPK

7. R43732CB3_2, EC 2.3.1.9
   CoA + acetoacetyl-CoA <-> 2 acetyl-CoA  (cytoplasm)
   Genes: Q88L84_PSEPK

8. R4D22A370, EC 5.3.3.2
   dimethylallyl diphosphate <-> isopentenyl diphosphate  (cytoplasm)
   Genes: Q88QC9_PSEPK

9. R4E5FD3D5, EC 2.5.1.10
   (2E)-geranyl diphosphate + isopentenyl diphosphate -> diphosphate + (2E,6E)-farnesyl diphosphate  (cytoplasm)
   Genes: Q88QG6_PSEPK

10. RBCEFD4FC, EC 2.5.1.1
   dimethylallyl diphosphate + isopentenyl diphosphate -> (2E)-geranyl diphosphate + diphosphate  (cytoplasm)
   Genes: Q88QG6_PSEPK

Genes: DXS_PSEPK, FADA_PSEPK, Q88KS4_PSEPK, Q88L84_PSEPK, DXR_PSEPK, Q88QC9_PSEPK, Q88QG6_PSEPK, ISPE_PSEPK, ISPF_PSEPK, ISPD_PSEPK